Phenylalanine, tyrosine and tryptophan biosynthesis in Mycobacterium paraintracellulare
Subsystem of 1138383.25 (emmamglass/ProbioticsAndWomensHealth), a genome-scale metabolic model of Mycobacterium paraintracellulare. It holds 17 reactions and 24 genes.
The model file names no subsystems; reactions are grouped by the subsystem or pathway that their identifiers have in BiGG, VMH, KEGG or MetaCyc, so a group may be only a fragment of its pathway.
Identifiers like mchi:AN480_15715 are KEGG genes, often of other species, which seem to stand in for this genome's matching genes.

1. 1-(2-Carboxyphenylamino)-1-deoxy-D-ribulose-5-phosphate (rxn33706_c), EC 4.1.1.48
   1-(2-carboxyphenylamino)-1-deoxyribulose 5-phosphate + H+ => Indoleglycerol phosphate + H2O + CO2  (cytosol)
   Genes: mchi:AN480_15715

2. (1S,2R)-1-C-(Indol-3-Yl)Glycerol 3-Phosphate D-Glyceraldehyde-3-Phosphate-Lyase (rxn33281_c), EC 4.1.2.8, 4.2.1.20
   Indoleglycerol phosphate <=> indol + Glyceraldehyde3-phosphate  (cytosol)
   Genes: mir:OCQ_30830 or mir:OCQ_30820

3. L-Serine hydro-lyase (adding indoleglycerol-phosphate) (rxn30979_c), EC 4.2.1.122, 4.2.1.20
   L-Serine + indol => L-Tryptophan + H2O  (cytosol)
   Genes: mir:OCQ_30830 or mir:OCQ_30820

4. L-Arogenate hydro-lyase (decarboxylating) (rxn19253_c), EC 4.2.1.51, 4.2.1.91
   Pretyrosine + H+ => H2O + CO2 + L-Phenylalanine  (cytosol)
   Genes: rdp:RD2015_2469 or cun:Cul210932_2191 or mit:OCO_01950 or pci:PCH70_10990

5. Dahpsyn-Rxn.N (rxn38069_c), EC 2.5.1.54, 4.1.2.15
   H2O + Phosphoenolpyruvate + D-Erythrose4-phosphate => Phosphate + DAHP  (cytosol)
   Genes: mit:OCO_22630 or mit:OCO_19920 or sacg:FDZ84_20980

6. 3-Dehydroquinate-Synthase-Rxn.D (rxn32559_c), EC 4.2.3.4
   DAHP => 5-Dehydroquinate + Phosphate  (cytosol)
   Genes: mia:OCU_32490

7. 3-DEHYDROQUINATE-DEHYDRATASE-RXN (rxn30580_c), EC 4.2.1.10
   5-Dehydroquinate <=> 3-Dehydroshikimate + H2O  (cytosol)
   Genes: mia:OCU_32480 or puv:PUV_21100

8. Shikimate 5-Dehydrogenase (rxn27110_c), EC 1.1.1.25, 1.1.1.282
   NADP + Shikimate <=> NADPH + H+ + 3-Dehydroshikimate  (cytosol)
   Genes: mit:OCO_32650 or puv:PUV_21100

9. ATP:shikimate 3-phosphotransferase (rxn38710_c), EC 2.7.1.71
   Shikimate + ATP <=> ADP + H+ + 3-phosphoshikimate  (cytosol)
   Genes: mit:OCO_32600

10. 3-Phosphoshikimate 1-Carboxyvinyltransferase (rxn33166_c), EC 2.5.1.19
   3-phosphoshikimate + Phosphoenolpyruvate => 5-O--1-Carboxyvinyl-3-phosphoshikimate + Phosphate  (cytosol)
   Genes: mia:OCU_40370

11. Chorismate Synthase (rxn32460_c), EC 4.2.3.5
   5-O--1-Carboxyvinyl-3-phosphoshikimate => Phosphate + Chorismate  (cytosol)
   Genes: mir:OCQ_33720

12. Chorismate Mutase (rxn33299_c), EC 5.4.99.5
   Chorismate => Prephenate  (cytosol)
   Genes: mia:OCU_09410 or mmm:W7S_12865

13. Prephenate Dehydrogenase (rxn33078_c), EC 1.3.1.12
   NAD + Prephenate => NADH + CO2 + p-hydroxyphenylpyruvate  (cytosol)
   Genes: mit:OCO_02800

14. Prephenate Dehydratase (rxn33346_c), EC 4.2.1.51, 4.2.1.91
   H+ + Prephenate => H2O + CO2 + Phenylpyruvate  (cytosol)
   Genes: rdp:RD2015_2469 or cun:Cul210932_2191 or mit:OCO_01950 or pci:PCH70_10990

15. ANS (rxn38043_c), EC 4.1.3.27
   L-Glutamine + Chorismate => Pyruvate + L-Glutamate + H+ + Anthranilate  (cytosol)
   Genes: mir:OCQ_30860 or sen:SACE_5354

16. ANPRT (rxn38274_c), EC 2.4.2.18
   Anthranilate + PRPP => N-5-phosphoribosyl-anthranilate + PPi + H+  (cytosol)
   Genes: daa:AKL17_1428 or mmm:W7S_10690

17. Chorismate Pyruvate-Lyase (Amino-Accepting; Anthranilate-Forming) (rxn32242_c), EC 4.1.3.27
   NH3 + Chorismate => H2O + Pyruvate + H+ + Anthranilate  (cytosol)
   Genes: mir:OCQ_30860 or sen:SACE_5354

Genes: mia:OCU_09410, mmm:W7S_12865, mchi:AN480_15715, mia:OCU_40370, mir:OCQ_30830, mir:OCQ_30820, mit:OCO_02800, daa:AKL17_1428, mmm:W7S_10690, mir:OCQ_33720, mia:OCU_32490, mir:OCQ_30860, sen:SACE_5354, rdp:RD2015_2469, cun:Cul210932_2191, mit:OCO_01950, pci:PCH70_10990, mit:OCO_22630, mit:OCO_19920, sacg:FDZ84_20980, mia:OCU_32480, puv:PUV_21100, mit:OCO_32600, mit:OCO_32650